KBase model GCF_000746645.1: Fatty acid biosynthesis
Organism: Acinetobacter baumannii
28 reactions and 18 genes.
The model file names no subsystems; reactions are grouped by the subsystem or pathway that their identifiers have in BiGG, VMH, KEGG or MetaCyc, so a group may be only a fragment of its pathway.

reaction | equation | compartment | EC | gene rule | PMID
rxn06672_c0: biotin-carboxyl-carrier-protein:carbon-dioxide ligase (ADP-forming) | ATP + H2CO3 + Holo-[carboxylase] <-> ADP + Phosphate + H+ + Carboxybiotin-carboxyl-carrier protein | cytosol | 6.3.4.14 | IX87_RS03990 and IX87_RS21505 and IX87_RS21500 | -
rxn05324_c0: Dodecanoyl-[acyl-carrier protein]:malonyl-CoA C-acyltransferase(decarboxylating, oxoacyl- and enoyl-reducing) | NADH + 2 H+ + (2E)-Dodecenoyl-[acp] -> NAD + Dodecanoyl-ACP | cytosol | 1.3.1.9, 2.3.1.86 | IX87_RS16840 | -
rxn05345_c0: dodecanoyl-[acyl-carrier-protein]:malonyl-[acyl-carrier-protein] C-acyltransferase (decarboxylating) | Dodecanoyl-ACP + Malonyl-acyl-carrierprotein- -> CO2 + 3-oxotetradecanoyl-acp + ACP | cytosol | 2.3.1.179, 2.3.1.180, 2.3.1.41 | IX87_RS04485 or (IX87_RS14705 and IX87_RS01775) | -
rxn05342_c0: (3R)-3-Hydroxytetradecanoyl-[acyl-carrier-protein]:NADP+ oxidoreductase | NADP + HMA <-> NADPH + 3-oxotetradecanoyl-acp | cytosol | 1.1.1.100, 2.3.1.85, 2.3.1.86 | IX87_RS20370 and IX87_RS19695 and IX87_RS06090 and IX87_RS00655 and IX87_RS00720 and IX87_RS18085 | -
rxn05458_c0: [Acyl-carrier-protein] acetyltransferase | CoA + H+ + hexadecanoyl-acp <-> Palmitoyl-CoA + ACP | cytosol | - | IX87_RS18080 and IX87_RS03000 | -
rxn05465_c0: Malonyl-CoA:[acyl-carrier-protein] S-malonyltransferase | H+ + Malonyl-CoA + ACP <-> CoA + Malonyl-acyl-carrierprotein- | cytosol | 2.3.1.39, 2.3.1.85, 2.3.1.86 | IX87_RS18080 and IX87_RS03000 | -
rxn05346_c0: butyryl-[acyl-carrier protein]:malonyl-[acyl-carrier-protein] C-acyltransferase (decarboxylating) | Butyryl-ACP + Malonyl-acyl-carrierprotein- -> CO2 + 3-Oxohexanoyl-[acp] + ACP | cytosol | 2.3.1.179, 2.3.1.180, 2.3.1.41 | IX87_RS04485 or (IX87_RS14705 and IX87_RS01775) | -
rxn05337_c0: (3R)-3-Hydroxyhexanoyl-[acyl-carrier-protein]:NADP+ oxidoreductase | NADP + D-3-Hydroxyhexanoyl-[acp] <-> NADPH + 3-Oxohexanoyl-[acp] | cytosol | 1.1.1.100, 2.3.1.85, 2.3.1.86 | IX87_RS20370 and IX87_RS19695 and IX87_RS06090 and IX87_RS00655 and IX87_RS00720 and IX87_RS18085 | -
rxn05349_c0: acetyl-CoA:[acyl-carrier-protein] S-acetyltransferase | Acetyl-CoA + ACP <-> CoA + Acetyl-ACP | cytosol | 2.3.1.179, 2.3.1.180, 2.3.1.38 | IX87_RS04485 | -
rxn05347_c0: Acyl-[acyl-carrier-protein]:malonyl-[acyl-carrier-protein] C-acyltransferase (decarboxylating) | Malonyl-acyl-carrierprotein- + Acetyl-ACP -> CO2 + Acetoacetyl-ACP + ACP | cytosol | 2.3.1.179, 2.3.1.180, 2.3.1.41 | IX87_RS04485 or (IX87_RS14705 and IX87_RS01775) | -
rxn05339_c0: (3R)-3-Hydroxybutanoyl-[acyl-carrier protein]:NADP+ oxidoreductase | NADP + (R)-3-Hydroxybutanoyl-[acyl-carrier protein] <-> NADPH + Acetoacetyl-ACP | cytosol | 1.1.1.100, 2.3.1.85, 2.3.1.86 | IX87_RS20370 and IX87_RS19695 and IX87_RS06090 and IX87_RS00655 and IX87_RS00720 and IX87_RS18085 | -
rxn05350_c0: hexanoyl-[acyl-carrier protein]:malonyl-[acyl-carrier-protein] C-acyltransferase (decarboxylating) | H+ + Hexanoyl-ACP + Malonyl-acyl-carrierprotein- -> CO2 + 3-oxooctanoyl-acp + ACP | cytosol | 2.3.1.179, 2.3.1.180, 2.3.1.41 | IX87_RS04485 or (IX87_RS14705 and IX87_RS01775) | -
rxn05341_c0: (3R)-3-Hydroxyoctanoyl-[acyl-carrier-protein]:NADP+ oxidoreductase | NADP + (R)-3-Hydroxyoctanoyl-[acyl-carrier protein] <-> NADPH + H+ + 3-oxooctanoyl-acp | cytosol | 1.1.1.100, 2.3.1.85, 2.3.1.86 | IX87_RS20370 and IX87_RS19695 and IX87_RS06090 and IX87_RS00655 and IX87_RS00720 and IX87_RS18085 | -
rxn05348_c0: Decanoyl-[acyl-carrier protein]:malonyl-[acyl-carrier-protein] C-acyltransferase (decarboxylating) | Decanoyl-ACP + Malonyl-acyl-carrierprotein- -> CO2 + 3-oxododecanoyl-acp + ACP | cytosol | 2.3.1.179, 2.3.1.180, 2.3.1.41 | IX87_RS04485 or (IX87_RS14705 and IX87_RS01775) | -
rxn05340_c0: (3R)-3-Hydroxydodecanoyl-[acyl-carrier-protein]:NADP+ oxidoreductase | NADP + D-3-Hydroxydodecanoyl-[acp] <-> NADPH + 3-oxododecanoyl-acp | cytosol | 1.1.1.100, 2.3.1.85, 2.3.1.86 | IX87_RS20370 and IX87_RS19695 and IX87_RS06090 and IX87_RS00655 and IX87_RS00720 and IX87_RS18085 | -
rxn05344_c0: Tetradecanoyl-[acyl-carrier protein]:malonyl-[acyl-carrier-protein] C-acyltransferase (decarboxylating) | Myristoyl-ACP + Malonyl-acyl-carrierprotein- -> CO2 + 3-oxohexadecanoyl-acp + ACP | cytosol | 2.3.1.179, 2.3.1.180, 2.3.1.41 | IX87_RS04485 or (IX87_RS14705 and IX87_RS01775) | -
rxn05336_c0: (3R)-3-Hydroxypalmitoyl-[acyl-carrier-protein]:NADP+ oxidoreductase | NADP + R-3-hydroxypalmitoyl-acyl-carrierprotein- <-> NADPH + 3-oxohexadecanoyl-acp | cytosol | 1.1.1.100, 2.3.1.85, 2.3.1.86 | IX87_RS20370 and IX87_RS19695 and IX87_RS06090 and IX87_RS00655 and IX87_RS00720 and IX87_RS18085 | -
rxn05343_c0: Octanoyl-[acyl-carrier protein]:malonyl-[acyl-carrier-protein] C-acyltransferase (decarboxylating) | Octanoyl-ACP + Malonyl-acyl-carrierprotein- -> CO2 + 3-oxodecanoyl-acp + ACP | cytosol | 2.3.1.179, 2.3.1.180, 2.3.1.41 | IX87_RS04485 or (IX87_RS14705 and IX87_RS01775) | -
rxn05338_c0: (3R)-3-Hydroxydecanoyl-[acyl-carrier-protein]:NADP+ oxidoreductase | NADP + (R)-3-Hydroxydecanoyl-[acyl-carrier protein] <-> NADPH + H+ + 3-oxodecanoyl-acp | cytosol | 1.1.1.100, 2.3.1.85, 2.3.1.86 | IX87_RS20370 and IX87_RS19695 and IX87_RS06090 and IX87_RS00655 and IX87_RS00720 and IX87_RS18085 | -
rxn05327_c0: Decanoyl-[acyl-carrier protein]:malonyl-CoA C-acyltransferase(decarboxylating, oxoacyl- and enoyl-reducing) | NADH + 2 H+ + (2E)-Decenoyl-[acp] -> NAD + Decanoyl-ACP | cytosol | 1.3.1.9, 2.3.1.86 | IX87_RS16840 | -
rxn05322_c0: Butyryl-[acyl-carrier protein]:malonyl-CoA C-acyltransferase(decarboxylating, oxoacyl- and enoyl-reducing) | NADH + 2 H+ + But-2-enoyl-[acyl-carrier protein] -> NAD + Butyryl-ACP | cytosol | 1.3.1.9, 2.3.1.86 | IX87_RS16840 | -
rxn07579_c0: rxn07579 | NADH + H+ + (2E)-Octadecenoyl-[acp] <-> NAD + Stearoyl-[acyl-carrier protein] | cytosol | 1.3.1.-, 1.3.1.9 | IX87_RS16840 | -
rxn09450_c0: fatty-acid--CoA ligase (hexadecenoate), peroxisomal | ATP + CoA + hexadecenoate -> PPi + AMP + Hexadecenoyl-CoA | cytosol | - | IX87_RS03305 and IX87_RS16230 and IX87_RS15260 | -
rxn05325_c0: Octanoyl-[acyl-carrier protein]:malonyl-CoA C-acyltransferase(decarboxylating, oxoacyl- and enoyl-reducing) | NADH + H+ + (2E)-Octenoyl-[acp] -> NAD + Octanoyl-ACP | cytosol | 1.3.1.9, 2.3.1.86 | IX87_RS16840 | -
rxn00947_c0: Palmitate:CoA ligase (AMP-forming) | ATP + CoA + Palmitate -> PPi + AMP + H+ + Palmitoyl-CoA | cytosol | 6.2.1.3 | IX87_RS03305 and IX87_RS16230 and IX87_RS15260 | -
rxn05328_c0: Hexadecanoyl-[acyl-carrier protein]:malonyl-CoA C-acyltransferase(decarboxylating, oxoacyl- and enoyl-reducing) | NADH + H+ + (2E)-Hexadecenoyl-[acp] -> NAD + hexadecanoyl-acp | cytosol | 1.3.1.9, 2.3.1.86 | IX87_RS16840 | -
rxn05323_c0: Tetradecanoyl-[acyl-carrier protein]:malonyl-CoA C-acyltransferase(decarboxylating, oxoacyl- and enoyl-reducing) | NADH + 2 H+ + (2E)-Tetradecenoyl-[acp] -> NAD + Myristoyl-ACP | cytosol | 1.3.1.9, 2.3.1.86 | IX87_RS16840 | -
rxn05326_c0: Hexanoyl-[acyl-carrier protein]:malonyl-CoA C-acyltransferase(decarboxylating, oxoacyl- and enoyl-reducing) | NADH + H+ + (2E)-Hexenoyl-[acp] -> NAD + Hexanoyl-ACP | cytosol | 1.3.1.9, 2.3.1.86 | IX87_RS16840 | -

Genes: IX87_RS04485, IX87_RS14705, IX87_RS01775, IX87_RS03990, IX87_RS21505, IX87_RS21500, IX87_RS16840, IX87_RS18080, IX87_RS03000, IX87_RS20370, IX87_RS19695, IX87_RS06090, IX87_RS00655, IX87_RS00720, IX87_RS18085, IX87_RS03305, IX87_RS16230, IX87_RS15260